Cationic antimicrobial peptide (CAMP) resistance - Mesorhizobium sp. M9A.F.Ca.ET.002.03.1.2
KEGG pathway mesm01503
Organism: Mesorhizobium sp. M9A.F.Ca.ET.002.03.1.2 (Prokaryotes > Bacteria > Alphaproteobacteria > Mesorhizobium)
Projected from a reference pathway through KEGG orthologs, so not all of it need apply to this organism.
Class: Human Diseases > Drug resistance: antimicrobial

Interactions and regulation (reference wiring, genes placed by orthology):
  EJ066_04135 [acrA] group (EJ066_04135 [acrA], EJ066_05935 [acrA], EJ066_05945 [acrA], EJ066_15905 [acrA], EJ066_17975 [acrA], EJ066_24730 [acrA]) binds EJ066_04140 [acrB] group (EJ066_04140 [acrB], EJ066_05930 [acrB], EJ066_05940 [acrB], EJ066_15910 [acrB], EJ066_17980 [acrB], EJ066_24735 [acrB]).
  The complex of EJ066_04135 [acrA] group + EJ066_04140 [acrB] group binds EJ066_24940 [tolC].
  EJ066_23115 [lpxA] activates KDO2-lipid A.

Genes:
  EJ066_24590: N-acetylmuramoyl-L-alanine amidase [K01448; EC 3.5.1.28]
  EJ066_07330: L,D-transpeptidase [K19236]
  EJ066_09435: L,D-transpeptidase [K19236]
  EJ066_10245: L,D-transpeptidase [K19236]
  EJ066_14280: L,D-transpeptidase [K19236]
  EJ066_18360: L,D-transpeptidase [K19236]
  EJ066_23185: L,D-transpeptidase [K19236]
  EJ066_30740: L,D-transpeptidase [K19236]
  EJ066_18535: Do family serine endopeptidase [K04771; EC 3.4.21.107]
  EJ066_26470: DegQ family serine endoprotease [K04771; EC 3.4.21.107]
  EJ066_04135: efflux RND transporter periplasmic adaptor subunit [K03585]
  EJ066_05935: efflux RND transporter periplasmic adaptor subunit [K03585]
  EJ066_05945: efflux RND transporter periplasmic adaptor subunit [K03585]
  EJ066_15905: efflux RND transporter periplasmic adaptor subunit [K03585]
  EJ066_17975: efflux RND transporter periplasmic adaptor subunit [K03585]
  EJ066_24730: efflux RND transporter periplasmic adaptor subunit [K03585]
  EJ066_04140: efflux RND transporter permease subunit [K18138]
  EJ066_05930: efflux RND transporter permease subunit [K18138]
  EJ066_05940: efflux RND transporter permease subunit [K18138]
  EJ066_15910: efflux RND transporter permease subunit [K18138]
  EJ066_17980: efflux RND transporter permease subunit [K18138]
  EJ066_24735: efflux RND transporter permease subunit [K18138]
  EJ066_24940: transporter [K12340]
  EJ066_23115: acyl-ACP--UDP-N-acetylglucosamine O-acyltransferase [K00677; EC 2.3.1.129]
